A KEGG organism pathway
Organism: Komagataeibacter xylinus (Prokaryotes > Bacteria > Alphaproteobacteria > Komagataeibacter)
The steps and any description are KEGG's general ones. This genome's genes are matched to them by orthology.

Reaction sequence 1:
(1) Acetyl-[acyl-carrier protein] + Malonyl-[acyl-carrier protein] => Acetoacetyl-[acp]. Acetyl-[acyl-carrier protein] + Malonyl-[acyl-carrier protein] <=> Acetoacetyl-[acp] + CO2 + Acyl-carrier protein (R04355, EC 2.3.1.179). Catalysed by 3-oxoacyl-[acyl-carrier-protein] synthase II: H845_907.
(2) Acetoacetyl-[acp] => (3R)-3-Hydroxybutanoyl-[acyl-carrier protein]. (3R)-3-Hydroxybutanoyl-[acyl-carrier protein] + NADP+ <=> Acetoacetyl-[acp] + NADPH + H+ (R04533, EC 1.1.1.100). Catalysed by 3-oxoacyl-[acyl-carrier protein] reductase: H845_1767, H845_2407, H845_795, H845_905.
(3) (3R)-3-Hydroxybutanoyl-[acyl-carrier protein] => But-2-enoyl-[acyl-carrier protein]. (3R)-3-Hydroxybutanoyl-[acyl-carrier protein] <=> But-2-enoyl-[acyl-carrier protein] + H2O (R04428, EC 4.2.1.59). Catalysed by 3-hydroxyacyl-[acyl-carrier-protein] dehydratase: H845_530.
(4) But-2-enoyl-[acyl-carrier protein] => Butyryl-[acp]. Butyryl-[acp] + NAD+ <=> But-2-enoyl-[acyl-carrier protein] + NADH + H+ (R04429, EC 1.3.1.9). Catalysed by enoyl-[acyl-carrier protein] reductase I: H845_1731; enoyl-[acyl-carrier protein] reductase II: H845_1689. Alternatively: Butyryl-[acp] + NADP+ <=> But-2-enoyl-[acyl-carrier protein] + NADPH + H+ (R04430, EC 1.3.1.10). Catalysed by enoyl-[acyl-carrier protein] reductase I: H845_1731.
(5) Butyryl-[acp] + Malonyl-[acyl-carrier protein] => 3-Oxohexanoyl-[acp]. Butyryl-[acp] + Malonyl-[acyl-carrier protein] <=> 3-Oxohexanoyl-[acp] + CO2 + Acyl-carrier protein (R04952, EC 2.3.1.179). Catalysed by 3-oxoacyl-[acyl-carrier-protein] synthase II: H845_907.
(6) 3-Oxohexanoyl-[acp] => (3R)-3-Hydroxyhexanoyl-[acyl-carrier protein]. (3R)-3-Hydroxyhexanoyl-[acyl-carrier protein] + NADP+ <=> 3-Oxohexanoyl-[acp] + NADPH + H+ (R04953, EC 1.1.1.100). Catalysed by 3-oxoacyl-[acyl-carrier protein] reductase: H845_1767, H845_2407, H845_795, H845_905.
(7) (3R)-3-Hydroxyhexanoyl-[acyl-carrier protein] => trans-Hex-2-enoyl-[acp]. (3R)-3-Hydroxyhexanoyl-[acyl-carrier protein] <=> trans-Hex-2-enoyl-[acp] + H2O (R04954, EC 4.2.1.59). Catalysed by 3-hydroxyacyl-[acyl-carrier-protein] dehydratase: H845_530.
(8) trans-Hex-2-enoyl-[acp] => Hexanoyl-[acp]. Hexanoyl-[acp] + NAD+ <=> trans-Hex-2-enoyl-[acp] + NADH + H+ (R04955, EC 1.3.1.9). Catalysed by enoyl-[acyl-carrier protein] reductase I: H845_1731; enoyl-[acyl-carrier protein] reductase II: H845_1689. Alternatively: Hexanoyl-[acp] + NADP+ <=> trans-Hex-2-enoyl-[acp] + NADPH + H+ (R04956, EC 1.3.1.10). Catalysed by enoyl-[acyl-carrier protein] reductase I: H845_1731.
(9) Hexanoyl-[acp] + Malonyl-[acyl-carrier protein] => 3-Oxooctanoyl-[acp]. Hexanoyl-[acp] + Malonyl-[acyl-carrier protein] <=> 3-Oxooctanoyl-[acp] + CO2 + Acyl-carrier protein (R04957, EC 2.3.1.179). Catalysed by 3-oxoacyl-[acyl-carrier-protein] synthase II: H845_907.
(10) 3-Oxooctanoyl-[acp] => (3R)-3-Hydroxyoctanoyl-[acyl-carrier protein]. (3R)-3-Hydroxyoctanoyl-[acyl-carrier protein] + NADP+ <=> 3-Oxooctanoyl-[acp] + NADPH + H+ (R04536, EC 1.1.1.100). Catalysed by 3-oxoacyl-[acyl-carrier protein] reductase: H845_1767, H845_2407, H845_795, H845_905.
(11) (3R)-3-Hydroxyoctanoyl-[acyl-carrier protein] => trans-Oct-2-enoyl-[acp]. (3R)-3-Hydroxyoctanoyl-[acyl-carrier protein] <=> trans-Oct-2-enoyl-[acp] + H2O (R04537, EC 4.2.1.59). Catalysed by 3-hydroxyacyl-[acyl-carrier-protein] dehydratase: H845_530.
(12) trans-Oct-2-enoyl-[acp] => Octanoyl-[acp]. Octanoyl-[acp] + NAD+ <=> trans-Oct-2-enoyl-[acp] + NADH + H+ (R04958, EC 1.3.1.9). Catalysed by enoyl-[acyl-carrier protein] reductase I: H845_1731; enoyl-[acyl-carrier protein] reductase II: H845_1689. Alternatively: Octanoyl-[acp] + NADP+ <=> trans-Oct-2-enoyl-[acp] + NADPH + H+ (R04959, EC 1.3.1.10). Catalysed by enoyl-[acyl-carrier protein] reductase I: H845_1731.
(13) Octanoyl-[acp] + Malonyl-[acyl-carrier protein] => 3-Oxodecanoyl-[acp]. Octanoyl-[acp] + Malonyl-[acyl-carrier protein] <=> 3-Oxodecanoyl-[acp] + CO2 + Acyl-carrier protein (R04960, EC 2.3.1.179). Catalysed by 3-oxoacyl-[acyl-carrier-protein] synthase II: H845_907.
(14) 3-Oxodecanoyl-[acp] => (3R)-3-Hydroxydecanoyl-[acyl-carrier protein]. (3R)-3-Hydroxydecanoyl-[acyl-carrier protein] + NADP+ <=> 3-Oxodecanoyl-[acp] + NADPH (R04534, EC 1.1.1.100). Catalysed by 3-oxoacyl-[acyl-carrier protein] reductase: H845_1767, H845_2407, H845_795, H845_905.
(15) (3R)-3-Hydroxydecanoyl-[acyl-carrier protein] => trans-Dec-2-enoyl-[acp]. (3R)-3-Hydroxydecanoyl-[acyl-carrier protein] <=> trans-Dec-2-enoyl-[acp] + H2O (R04535, EC 4.2.1.59). Catalysed by 3-hydroxyacyl-[acyl-carrier-protein] dehydratase: H845_530.
(16) trans-Dec-2-enoyl-[acp] => Decanoyl-[acp]. Decanoyl-[acp] + NAD+ <=> trans-Dec-2-enoyl-[acp] + NADH + H+ (R04961, EC 1.3.1.9). Catalysed by enoyl-[acyl-carrier protein] reductase I: H845_1731; enoyl-[acyl-carrier protein] reductase II: H845_1689. Alternatively: Decanoyl-[acp] + NADP+ <=> trans-Dec-2-enoyl-[acp] + NADPH + H+ (R04962, EC 1.3.1.10). Catalysed by enoyl-[acyl-carrier protein] reductase I: H845_1731.
(17) Decanoyl-[acp] + Malonyl-[acyl-carrier protein] => 3-Oxododecanoyl-[acp]. Decanoyl-[acp] + Malonyl-[acyl-carrier protein] <=> 3-Oxododecanoyl-[acp] + CO2 + Acyl-carrier protein (R04963, EC 2.3.1.179). Catalysed by 3-oxoacyl-[acyl-carrier-protein] synthase II: H845_907.
(18) 3-Oxododecanoyl-[acp] => (3R)-3-Hydroxydodecanoyl-[acyl-carrier protein]. (3R)-3-Hydroxydodecanoyl-[acyl-carrier protein] + NADP+ <=> 3-Oxododecanoyl-[acp] + NADPH + H+ (R04964, EC 1.1.1.100). Catalysed by 3-oxoacyl-[acyl-carrier protein] reductase: H845_1767, H845_2407, H845_795, H845_905.
(19) (3R)-3-Hydroxydodecanoyl-[acyl-carrier protein] => trans-Dodec-2-enoyl-[acp]. (3R)-3-Hydroxydodecanoyl-[acyl-carrier protein] <=> trans-Dodec-2-enoyl-[acp] + H2O (R04965, EC 4.2.1.59). Catalysed by 3-hydroxyacyl-[acyl-carrier-protein] dehydratase: H845_530.
(20) trans-Dodec-2-enoyl-[acp] => Dodecanoyl-[acyl-carrier protein]. Dodecanoyl-[acyl-carrier protein] + NAD+ <=> trans-Dodec-2-enoyl-[acp] + NADH + H+ (R04724, EC 1.3.1.9). Catalysed by enoyl-[acyl-carrier protein] reductase I: H845_1731; enoyl-[acyl-carrier protein] reductase II: H845_1689. Alternatively: Dodecanoyl-[acyl-carrier protein] + NADP+ <=> trans-Dodec-2-enoyl-[acp] + NADPH + H+ (R04725, EC 1.3.1.10). Catalysed by enoyl-[acyl-carrier protein] reductase I: H845_1731.
(21) Dodecanoyl-[acyl-carrier protein] + Malonyl-[acyl-carrier protein] => 3-Oxotetradecanoyl-[acp]. Dodecanoyl-[acyl-carrier protein] + Malonyl-[acyl-carrier protein] <=> 3-Oxotetradecanoyl-[acp] + CO2 + Acyl-carrier protein (R04726, EC 2.3.1.179). Catalysed by 3-oxoacyl-[acyl-carrier-protein] synthase II: H845_907.
(22) 3-Oxotetradecanoyl-[acp] => (3R)-3-Hydroxytetradecanoyl-[acyl-carrier protein]. (3R)-3-Hydroxytetradecanoyl-[acyl-carrier protein] + NADP+ <=> 3-Oxotetradecanoyl-[acp] + NADPH + H+ (R04566, EC 1.1.1.100). Catalysed by 3-oxoacyl-[acyl-carrier protein] reductase: H845_1767, H845_2407, H845_795, H845_905.
(23) (3R)-3-Hydroxytetradecanoyl-[acyl-carrier protein] => trans-Tetradec-2-enoyl-[acp]. (3R)-3-Hydroxytetradecanoyl-[acyl-carrier protein] <=> trans-Tetradec-2-enoyl-[acp] + H2O (R04568, EC 4.2.1.59). Catalysed by 3-hydroxyacyl-[acyl-carrier-protein] dehydratase: H845_530.
(24) trans-Tetradec-2-enoyl-[acp] => Tetradecanoyl-[acp]. Tetradecanoyl-[acp] + NAD+ <=> trans-Tetradec-2-enoyl-[acp] + NADH + H+ (R04966, EC 1.3.1.9). Catalysed by enoyl-[acyl-carrier protein] reductase I: H845_1731; enoyl-[acyl-carrier protein] reductase II: H845_1689. Alternatively: Tetradecanoyl-[acp] + NADP+ <=> trans-Tetradec-2-enoyl-[acp] + NADPH + H+ (R04967, EC 1.3.1.10). Catalysed by enoyl-[acyl-carrier protein] reductase I: H845_1731.
(25) Tetradecanoyl-[acp] + Malonyl-[acyl-carrier protein] => 3-Oxohexadecanoyl-[acp]. Tetradecanoyl-[acp] + Malonyl-[acyl-carrier protein] <=> 3-Oxohexadecanoyl-[acp] + CO2 + Acyl-carrier protein (R04968, EC 2.3.1.179). Catalysed by 3-oxoacyl-[acyl-carrier-protein] synthase II: H845_907.
(26) 3-Oxohexadecanoyl-[acp] => (3R)-3-Hydroxypalmitoyl-[acyl-carrier protein]. (3R)-3-Hydroxypalmitoyl-[acyl-carrier protein] + NADP+ <=> 3-Oxohexadecanoyl-[acp] + NADPH + H+ (R04543, EC 1.1.1.100). Catalysed by 3-oxoacyl-[acyl-carrier protein] reductase: H845_1767, H845_2407, H845_795, H845_905.
(27) (3R)-3-Hydroxypalmitoyl-[acyl-carrier protein] => trans-Hexadec-2-enoyl-[acp]. (3R)-3-Hydroxypalmitoyl-[acyl-carrier protein] <=> trans-Hexadec-2-enoyl-[acp] + H2O (R04544, EC 4.2.1.59). Catalysed by 3-hydroxyacyl-[acyl-carrier-protein] dehydratase: H845_530.
(28) trans-Hexadec-2-enoyl-[acp] => Hexadecanoyl-[acp]. Hexadecanoyl-[acp] + NAD+ <=> trans-Hexadec-2-enoyl-[acp] + NADH + H+ (R04969, EC 1.3.1.9). Catalysed by enoyl-[acyl-carrier protein] reductase I: H845_1731; enoyl-[acyl-carrier protein] reductase II: H845_1689. Alternatively: Hexadecanoyl-[acp] + NADP+ <=> trans-Hexadec-2-enoyl-[acp] + NADPH + H+ (R04970, EC 1.3.1.10). Catalysed by enoyl-[acyl-carrier protein] reductase I: H845_1731.

Reaction sequence 2 (genes listed for only part of it):
(1) Acetyl-CoA => Malonyl-CoA. ATP + Acetyl-CoA + HCO3- <=> ADP + Orthophosphate + Malonyl-CoA (R00742, EC 6.4.1.2). Catalysed by acetyl-CoA carboxylase, biotin carboxylase subunit: H845_1435, H845_3060; acetyl-CoA carboxylase carboxyl transferase subunit alpha: H845_499; acetyl-CoA carboxylase carboxyl transferase subunit beta: H845_3126; acetyl-CoA carboxylase biotin carboxyl carrier protein: H845_1434, H845_1436, H845_3059.
(2) Malonyl-CoA => Malonyl-[acyl-carrier protein]. Malonyl-CoA + Acyl-carrier protein <=> CoA + Malonyl-[acyl-carrier protein] (R01626, EC 2.3.1.39). Catalysed by [acyl-carrier-protein] S-malonyltransferase: H845_904.
(3) From the substrate of step 1: Acetyl-CoA => Acetyl-[acyl-carrier protein]. Reaction R01624. No gene is listed for this step.
(4) Acetyl-[acyl-carrier protein] + Malonyl-[acyl-carrier protein] => Acetoacetyl-[acp]. Reaction R04355 (H845_907), as in step 1 of reaction sequence 1.
Alternative to steps 3-4: Acetyl-CoA + Malonyl-[acyl-carrier protein] => Acetoacetyl-[acp]. Acetyl-CoA + Malonyl-[acyl-carrier protein] <=> Acetoacetyl-[acp] + CoA + CO2 (R10707, EC 2.3.1.180). Catalysed by 3-oxoacyl-[acyl-carrier-protein] synthase III: H845_2079.

Further reactions:
Hexadecanoyl-[acp] => 3-Oxostearoyl-[acp]. Hexadecanoyl-[acp] + Malonyl-[acyl-carrier protein] <=> 3-Oxostearoyl-[acp] + Acyl-carrier protein + CO2 (R07762, EC 2.3.1.179). Catalysed by 3-oxoacyl-[acyl-carrier-protein] synthase II: H845_907.
3-Oxostearoyl-[acp] => (3R)-3-Hydroxyoctadecanoyl-[acyl-carrier protein]. 3-Oxostearoyl-[acp] + NADPH + H+ <=> (3R)-3-Hydroxyoctadecanoyl-[acyl-carrier protein] + NADP+ (R07763, EC 1.1.1.100). Catalysed by 3-oxoacyl-[acyl-carrier protein] reductase: H845_1767, H845_2407, H845_795, H845_905.
(3R)-3-Hydroxyoctadecanoyl-[acyl-carrier protein] => (2E)-Octadecenoyl-[acp]. (3R)-3-Hydroxyoctadecanoyl-[acyl-carrier protein] <=> (2E)-Octadecenoyl-[acp] + H2O (R07764, EC 2.3.1.-, 4.2.1.-). Catalysed by 3-hydroxyacyl-[acyl-carrier-protein] dehydratase: H845_530.
(2E)-Octadecenoyl-[acp] => Octadecanoyl-[acyl-carrier protein]. (2E)-Octadecenoyl-[acp] + NADH + H+ <=> Octadecanoyl-[acyl-carrier protein] + NAD+ (R07765, EC 1.3.1.9). Catalysed by enoyl-[acyl-carrier protein] reductase I: H845_1731; enoyl-[acyl-carrier protein] reductase II: H845_1689.

Name of this pathway: Fatty acid metabolism - Komagataeibacter xylinus
KEGG pathway gxl01212
Class: Pathway map

Modules complete in this genome:
Fatty acid biosynthesis, initiation (M00082)
Fatty acid biosynthesis, elongation (M00083)
